A KEGG organism pathway
Organism: Clostridium acetobutylicum ATCC 824 (Prokaryotes > Bacteria > Clostridia > Clostridium)
Projected from a reference pathway through KEGG orthologs, so not all of it need apply to this organism.

Reactions:
- D-Ornithine <=> 5-Amino-2-oxopentanoic acid. D-Ornithine + 2-Oxo acid <=> 5-Amino-2-oxopentanoic acid + D-Amino acid (R02459, EC 2.6.1.21). Catalysed by D-alanine transaminase: CA_C0792.
- D-Arginine <=> 5-Guanidino-2-oxopentanoate. D-Arginine + 2-Oxo acid <=> 5-Guanidino-2-oxopentanoate + D-Amino acid (R02924, EC 2.6.1.21). Catalysed by D-alanine transaminase: CA_C0792.
- L-Alanine <=> D-Alanine (R00401, EC 5.1.1.1). Catalysed by alanine racemase: alr (CA_C0492), CA_C3331.
- D-Alanine <=> Pyruvate. D-Alanine + 2-Oxoglutarate <=> Pyruvate + D-Glutamate (R01148, EC 2.6.1.21). Catalysed by D-alanine transaminase: CA_C0792.
- D-Alanine => D-Alanyl-D-alanine. ATP + 2 D-Alanine <=> ADP + Orthophosphate + D-Alanyl-D-alanine (R01150, EC 6.3.2.4). Catalysed by D-alanine-D-alanine ligase: ddl (CA_C2895).
- D-Alanine <=> Pyruvate. D-Amino acid + Pyruvate <=> 2-Oxo acid + D-Alanine (R01344, EC 2.6.1.21). Catalysed by D-alanine transaminase: CA_C0792.
- D-Glutamate => UDP-N-acetylmuramoyl-L-alanyl-D-glutamate. ATP + UDP-N-acetylmuramoyl-L-alanine + D-Glutamate <=> ADP + Orthophosphate + UDP-N-acetylmuramoyl-L-alanyl-D-glutamate (R02783, EC 6.3.2.9). Catalysed by UDP-N-acetylmuramoylalanine--D-glutamate ligase: murD (CA_C3194).
- N-Acetyl-D-glutamate <=> N-Acetyl-L-glutamate (R13097, EC 5.1.1.25). Catalysed by L-Ala-D/L-Glu epimerase / N-acetyl-D-glutamate racemase: CA_C0192.
- L-Glutamate <=> D-Glutamate (R00260, EC 5.1.1.3). Catalysed by glutamate racemase: CA_C3250.
- D-Phenylalanine <=> Phenylpyruvate. D-Phenylalanine + 2-Oxoglutarate <=> Phenylpyruvate + D-Glutamate (R01582, EC 2.6.1.21). Catalysed by D-alanine transaminase: CA_C0792.
- LL-2,6-Diaminoheptanedioate <=> meso-2,6-Diaminoheptanedioate (R02735, EC 5.1.1.7). Catalysed by diaminopimelate epimerase: dapF (CA_C2624).
- meso-2,6-Diaminoheptanedioate => L-Lysine. meso-2,6-Diaminoheptanedioate <=> L-Lysine + CO2 (R00451, EC 4.1.1.20). Catalysed by diaminopimelate decarboxylase: lisA (CA_C0608).
- D-Lysine => 6-Amino-2-oxohexanoate. D-Lysine + 2-Oxo acid <=> 6-Amino-2-oxohexanoate + D-Amino acid (R02851, EC 2.6.1.21). Catalysed by D-alanine transaminase: CA_C0792.

Name of this pathway: D-Amino acid metabolism - Clostridium acetobutylicum ATCC 824
KEGG pathway cac00470
Class: Metabolism > Metabolism of other amino acids
